Nucleotide metabolism in Homo sapiens
Subsystem of blankName (saracardoso/Metabolic_Models), a genome-scale metabolic model of Homo sapiens. It holds 118 reactions and 159 genes.

1. MAR03965, EC 3.6.1.23
   dUDP + H2O → dUMP + H+ + Pi  (cytosol)
   Genes: DUT

2. MAR03968, EC 2.7.4.9
   ADP + dUDP ⇌ ATP + dUMP  (cytosol)
   Genes: DTYMK

3. MAR03966, EC 3.6.1.19
   ATP + H2O → AMP + H+ + PPi  (mitochondria)
   Genes: ITPA Closed in the default model.

4. MAR03967, EC 2.7.4.14
   CDP + GDP ⇌ CMP + GTP  (cytosol)
   Genes: CMPK1

5. MAR03999, EC 3.6.1.5
   ADP + H2O → AMP + H+ + Pi  (extracellular)
   Genes: ENTPD1 or ENTPD3 or ENTPD8
   Evidence: PMID 11278936 Closed in the default model.

6. MAR04024, EC 2.7.4.14, 2.7.4.25
   ADP + CDP ⇌ ATP + CMP  (cytosol)
   Genes: CMPK1
   Evidence: PMID 10462544, 11912132, 132087, 7581800, 8867780

7. MAR04026, EC 2.7.4.14
   ADP + CDP ⇌ ATP + CMP  (mitochondria)
   Genes: CMPK2
   Evidence: PMID 10462544, 11912132, 132087, 7581800, 8867780

8. MAR04054, EC 2.7.1.21
   ATP + thymidine → ADP + dTMP + H+  (cytosol)
   Genes: TK1
   Evidence: PMID 1063125, 14519855, 3457791

9. MAR04061, EC 3.6.1.39, 3.6.1.5
   H2O + UTP → H+ + Pi + UDP  (extracellular)
   Genes: ENTPD1 or ENTPD3 or ENTPD8
   Evidence: PMID 15652174, 16752921, 17095758

10. MAR04083
   adenosine + ATP → ADP + AMP + H+  (mitochondria)
   Genes: ADK or DCK

11. MAR04136, EC 3.6.5.1, 3.6.5.2, 3.6.5.3, 3.6.5.4, 3.6.5.5, 3.6.5.6
   GTP + H2O → GDP + H+ + Pi  (extracellular)
   Genes: ENTPD2 or DNM2 or DNM1L or EEF1A2 or DNM1 or ENTPD1 or EFL1 or EEF1A1 or GFM2 or EEF2 or ENTPD3 or GFM1 or CANT1 or TUFM or ENTPD5 or ENTPD8 or ENTPD4 or ENTPD6 or DNM3
   Evidence: PMID 15652174, 16752921, 17095758

12. MAR04180, EC 2.7.1.48
   ATP + cytidine → ADP + CMP + H+  (cytosol)
   Genes: UCK1 or UCK2 or UCKL1
   Evidence: PMID 132087, 64250 Closed in the default model.

13. MAR04185, EC 2.7.7.4
   ATP + H+ + sulfate → adenylyl sulfate + PPi  (cytosol)
   Genes: PAPSS1 or PAPSS2
   Evidence: PMID 10679223 Closed in the default model.

14. MAR04186, EC 2.7.1.25
   adenylyl sulfate + ATP → ADP + H+ + PAPS  (cytosol)
   Genes: PAPSS1 or PAPSS2
   Evidence: PMID 10679223, 11931637 Closed in the default model.

15. MAR04342, EC 3.6.1.5, 3.6.1.6
   H2O + IDP → H+ + IMP + Pi  (extracellular)
   Genes: ENTPD2 or ENTPD1 or ENTPD3 or CANT1 or ENTPD5 or ENTPD8 or ENTPD4 or ENTPD6
   Evidence: PMID 15652174, 16752921, 17095758 Closed in the default model.

16. MAR04344, EC 1.3.1.1
   5,6-Dihydrouracil + NAD+ ⇌ H+ + NADH + uracil  (cytosol)
   Evidence: PMID 1260500

17. MAR04680, EC 2.4.2.3
   2-deoxy-D-ribose-1-phosphate + uracil ⇌ deoxyuridine + Pi  (cytosol)
   Genes: UPP2 or UPP1
   Evidence: PMID 14038100, 14156740, 6198074, 7838140

18. MAR04641, EC 2.7.1.21
   ATP + deoxyuridine → ADP + dUMP + H+  (cytosol)
   Genes: TK1
   Evidence: PMID 1063125, 16630572, 3457791

19. MAR04483, EC 2.7.1.21
   ATP + thymidine → ADP + dTMP + H+  (mitochondria)
   Genes: TK2
   Evidence: PMID 1063125, 14519855, 3457791 Closed in the default model.

20. MAR04516, EC 3.6.1.12
   dCDP + H2O → dCMP + H+ + Pi  (cytosol)
   Genes: DCTPP1
   Evidence: PMID 6121703

21. MAR04507, EC 3.5.4.12
   dCMP + H2O → dUMP + NH3  (cytosol)
   Genes: DCTD
   Evidence: PMID 8448179 Closed in the default model.

22. MAR08450, EC 2.7.4.14
   dCDP + dGDP ⇌ dCMP + dGTP  (cytosol)
   Genes: CMPK1

23. MAR08452, EC 2.7.4.14
   2 dCDP ⇌ dCMP + dCTP  (cytosol)
   Genes: CMPK1

24. MAR08454, EC 2.7.4.14
   dADP + dCDP ⇌ dATP + dCMP  (cytosol)
   Genes: CMPK1

25. MAR07160, EC 2.7.7.7
   0.3 dATP + 0.2 dCTP + 0.2 dGTP + 0.3 dTTP → DNA + PPi  (cytosol)
   Genes: (POLE4 and POLE3) or (POLD1 and POLD3 and POLD2 and POLD4) or (POLA2 and POLA1) or (POLA2 and POLD1 and POLD3 and POLE2 and POLA1 and POLD2 and POLE4 and POLE3 and POLD4 and POLE) or REV3L or POLQ or POLB or POLI or RFC5 or TENT4A or POLK or POLM or POLN or MYBBP1A or POLG or POLL or POLH or POLG2

26. MAR07163, EC 3.1.11.2
   DNA + H2O → 0.3 dAMP + 0.2 dCMP + 0.2 dGMP + 0.3 dTMP + H+  (cytosol)
   Genes: (RAD1 and RAD9A) or ATRIP or TREX2 or TREX1

27. MAR07802, EC 2.7.4.3
   2 dADP ⇌ dAMP + dATP  (cytosol)
   Genes: AK5

28. MAR07869, EC 2.7.4.14
   dADP + UDP ⇌ dATP + UMP  (cytosol)
   Genes: CMPK1

29. MAR08469, EC 2.7.4.14
   CDP + dADP ⇌ CMP + dATP  (cytosol)
   Genes: CMPK1

30. MAR07863, EC 2.7.4.14
   CDP + UDP ⇌ CTP + UMP  (cytosol)
   Genes: CMPK1

31. MAR07161, EC 2.7.7.6, 2.7.7.19, 2.7.7.52
   0.18 ATP + 0.3 CTP + 0.34 GTP + 0.18 UTP → PPi + RNA  (cytosol)
   Genes: (POLR3G or POLR3GL) and (PAPOLA or PAPOLG or TENT2 or PAPOLB) and (TUT7 or TUT4 or TUT1) and POLR2J and POLR3B and POLR2B and POLR3E and POLR1H and POLR1A and POLR2E and POLRMT and POLR2F and POLR3H and POLR2C and POLR2I and MTPAP and POLR1B and POLR3F and POLR1E and POLR2D and POLR2K and POLR3A and POLR3K and POLR2H and POLR2G and POLR3D and POLR1C and POLR2L and POLR2A and POLR3C and POLR1D Closed in the default model.

32. MAR07164, EC 3.1.11.2
   H2O + RNA → 0.18 AMP + 0.3 CMP + 0.34 GMP + H+ + 0.18 UMP  (cytosol)
   Genes: (RAD1 and RAD9A) or ATRIP or TREX2 or TREX1

33. MAR07865, EC 2.7.4.14
   2 UDP ⇌ UMP + UTP  (cytosol)
   Genes: CMPK1

34. MAR07867, EC 2.7.4.14
   GDP + UDP ⇌ GTP + UMP  (cytosol)
   Genes: CMPK1

35. MAR07871, EC 2.7.4.14
   dCDP + UDP ⇌ dCTP + UMP  (cytosol)
   Genes: CMPK1

36. MAR08471, EC 2.7.4.14
   CDP + dCDP ⇌ CMP + dCTP  (cytosol)
   Genes: CMPK1

37. MAR07873, EC 2.7.4.14
   dGDP + UDP ⇌ dGTP + UMP  (cytosol)
   Genes: CMPK1

38. MAR08448, EC 2.7.4.14
   CDP + dGDP ⇌ CMP + dGTP  (cytosol)
   Genes: CMPK1

39. MAR08456, EC 2.7.4.14
   dCDP + UDP ⇌ dCMP + UTP  (cytosol)
   Genes: CMPK1

40. MAR08463, EC 2.7.4.14
   CDP + dCDP ⇌ CTP + dCMP  (cytosol)
   Genes: CMPK1

41. MAR08465, EC 2.7.4.14
   2 CDP ⇌ CMP + CTP  (cytosol)
   Genes: CMPK1

42. MAR08467, EC 2.7.4.14
   CDP + UDP ⇌ CMP + UTP  (cytosol)
   Genes: CMPK1

43. MAR04601, EC 2.7.1.113
   ATP + deoxyguanosine → ADP + dGMP + H+  (mitochondria)
   Genes: DGUOK
   Evidence: PMID 15748706

44. MAR08481
   dADP + dGDP ⇌ dATP + dGMP  (mitochondria)

45. MAR04633, EC 2.7.1.76
   ATP + deoxyadenosine → ADP + dAMP + H+  (cytosol)
   Genes: ADA
   Evidence: PMID 11812127, 202960

46. MAR04806, EC 2.1.2.2
   10-formyl-THF + GAR → H+ + N-formyl-GAR + THF  (cytosol)
   Genes: GART
   Evidence: PMID 11381136, 4084560, 9265631

47. MAR05394, EC 3.5.4.15
   guanosine + H2O → NH3 + xanthosine  (cytosol)
   Evidence: PMID 10348987, 14725335 Closed in the default model.

48. MAR07162, EC 2.7.7.8
   0.18 ADP + 0.3 CDP + 0.34 GDP + 0.18 UDP → Pi + RNA  (cytosol)
   Genes: (POLR3G or POLR3GL) and (PAPOLA or PAPOLG or TENT2 or PAPOLB) and (TUT7 or TUT4 or TUT1) and POLR2J and POLR3B and POLR2B and POLR3E and POLR1H and POLR1A and POLR2E and POLRMT and POLR2F and POLR3H and POLR2C and POLR2I and MTPAP and POLR1B and POLR3F and POLR1E and POLR2D and POLR2K and POLR3A and POLR3K and POLR2H and POLR2G and POLR3D and POLR1C and POLR2L and POLR2A and POLR3C and POLR1D

49. MAR07713, EC 3.1.3.5
   AMP + H2O → adenosine + Pi  (lysosome)
   Genes: NT5C2 or NT5C1A or NT5C3A or NT5C or NT5E or NT5C3B or NT5C1B or NT5M or NT5C1B-RDH14 Closed in the default model.

50. MAR07716, EC 3.1.3.5
   H2O + UMP → Pi + uridine  (lysosome)
   Genes: NT5C2 or NT5C1A or NT5C3A or NT5C or NT5E or NT5C3B or NT5C1B or NT5M or NT5C1B-RDH14 Closed in the default model.

51. MAR07721, EC 3.1.3.5
   CMP + H2O → cytidine + Pi  (lysosome)
   Genes: NT5C2 or NT5C1A or NT5C3A or NT5C or NT5E or NT5C3B or NT5C1B or NT5M or NT5C1B-RDH14 Closed in the default model.

52. MAR07725, EC 3.1.3.-
   dTMP + H2O → Pi + thymidine  (lysosome)
   Genes: NT5C2 or NT5C1A or NT5C3A or NT5C or NT5E or NT5C3B or NT5C1B or NT5M or NT5C1B-RDH14 Closed in the default model.

53. MAR07728, EC 3.1.3.5
   GMP + H2O → guanosine + Pi  (lysosome)
   Genes: NT5C2 or NT5C1A or NT5C3A or NT5C or NT5E or NT5C3B or NT5C1B or NT5M or NT5C1B-RDH14 Closed in the default model.

54. MAR07800, EC 2.7.4.3
   ADP + GDP → AMP + GTP  (cytosol)
   Genes: AK5 Closed in the default model.

55. MAR07801, EC 2.7.4.10
   ADP + GDP ⇌ AMP + GTP  (mitochondria)
   Genes: AK3

56. MAR07866, EC 2.7.4.14
   2 UDP ⇌ UMP + UTP  (nucleus)
   Genes: CMPK1

57. MAR07864, EC 2.7.4.14
   CDP + UDP ⇌ CTP + UMP  (nucleus)
   Genes: CMPK1

58. MAR07885, EC 2.7.4.6
   ADP + CTP → ATP + CDP  (nucleus)
   Genes: NME1-NME2 or NME1 or NME2 Closed in the default model.

59. MAR08449, EC 2.7.4.14
   CDP + dGDP ⇌ CMP + dGTP  (nucleus)
   Genes: CMPK1

60. MAR07874, EC 2.7.4.14
   dGDP + UDP ⇌ dGTP + UMP  (nucleus)
   Genes: CMPK1

61. MAR07888, EC 2.7.4.6
   ADP + dGTP → ATP + dGDP  (nucleus)
   Genes: NME1-NME2 or NME1 or NME2 Closed in the default model.

62. MAR08451, EC 2.7.4.14
   dCDP + dGDP ⇌ dCMP + dGTP  (nucleus)
   Genes: CMPK1

63. MAR08453, EC 2.7.4.14
   2 dCDP ⇌ dCMP + dCTP  (nucleus)
   Genes: CMPK1

64. MAR08455, EC 2.7.4.14
   dADP + dCDP ⇌ dATP + dCMP  (nucleus)
   Genes: CMPK1

65. MAR07870, EC 2.7.4.14
   dADP + UDP ⇌ dATP + UMP  (nucleus)
   Genes: CMPK1

66. MAR07892, EC 2.7.4.6
   ADP + dATP → ATP + dADP  (nucleus)
   Genes: NME1-NME2 or NME1 or NME2 Closed in the default model.

67. MAR08470, EC 2.7.4.14
   CDP + dADP ⇌ CMP + dATP  (nucleus)
   Genes: CMPK1

68. MAR07868, EC 2.7.4.14
   GDP + UDP ⇌ GTP + UMP  (nucleus)
   Genes: CMPK1

69. MAR07872, EC 2.7.4.14
   dCDP + UDP ⇌ dCTP + UMP  (nucleus)
   Genes: CMPK1

70. MAR07891, EC 2.7.4.6
   ADP + dCTP → ATP + dCDP  (nucleus)
   Genes: NME1-NME2 or NME1 or NME2 Closed in the default model.

71. MAR08457, EC 2.7.4.14
   dCDP + UDP ⇌ dCMP + UTP  (nucleus)
   Genes: CMPK1

72. MAR08459, EC 2.7.4.14
   ADP + dCDP ⇌ ATP + dCMP  (nucleus)
   Genes: CMPK1

73. MAR08460, EC 2.7.4.14
   CDP + dCDP ⇌ CTP + dCMP  (nucleus)
   Genes: CMPK1

74. MAR08466, EC 2.7.4.14
   2 CDP ⇌ CMP + CTP  (nucleus)
   Genes: CMPK1

75. MAR08462, EC 2.7.4.14
   dCDP + GDP ⇌ dCMP + GTP  (nucleus)
   Genes: CMPK1

76. MAR08478, EC 2.7.1.74
   ADP + dCMP + H+ ⇌ ATP + deoxycytidine  (nucleus)
   Genes: DCK

77. MAR08479, EC 2.7.1.74
   dCMP + H+ + UDP ⇌ deoxycytidine + UTP  (nucleus)
   Genes: DCK

78. MAR08480, EC 3.5.4.5
   deoxycytidine + H2O → deoxyuridine + NH3  (nucleus)
   Genes: AICDA Closed in the default model.

79. MAR07884, EC 2.7.4.6
   ADP + UTP → ATP + UDP  (nucleus)
   Genes: NME1-NME2 or NME1 or NME2 Closed in the default model.

80. MAR08468, EC 2.7.4.14
   CDP + UDP ⇌ CMP + UTP  (nucleus)
   Genes: CMPK1

81. MAR08472, EC 2.7.4.14
   CDP + dCDP ⇌ CMP + dCTP  (nucleus)
   Genes: CMPK1

82. MAR07876, EC 2.7.4.14
   ADP + UDP ⇌ ATP + UMP  (nucleus)
   Genes: CMPK1

83. MAR08458, EC 2.7.4.14
   ADP + CDP ⇌ ATP + CMP  (nucleus)
   Genes: CMPK1

84. MAR08464, EC 2.7.4.14
   CDP + GDP ⇌ CMP + GTP  (nucleus)
   Genes: CMPK1

85. MAR07875, EC 2.7.4.14
   ADP + UDP → ATP + UMP  (mitochondria)
   Genes: CMPK2 Closed in the default model.

86. MAR07717
   H2O + UMP → Pi + uridine  (mitochondria)
   Genes: NT5C2 or NT5C1A or NT5C3A or NT5C or NT5E or NT5C3B or NT5C1B or NT5M or NT5C1B-RDH14 Closed in the default model.

87. MAR07878, EC 2.7.4.6
   ADP + dITP → ATP + dIDP  (cytosol)
   Genes: NME1-NME2 or NME3 or NME4 or NME5 or NME7 or NME6 or NME1 or NME2 Closed in the default model.

88. MAR07879, EC 3.6.1.19
   dITP + H2O → dIMP + H+ + PPi  (cytosol)
   Genes: ITPA

89. MAR07880, EC 3.1.3.-
   dIMP + H2O → deoxyinosine + Pi  (cytosol)
   Genes: NT5C

90. MAR07881, EC 2.7.4.6
   ADP + dITP → ATP + dIDP  (nucleus)
   Genes: NME1-NME2 or NME1 or NME2 Closed in the default model.

91. MAR07882, EC 2.7.4.6
   ADP + GTP → ATP + GDP  (nucleus)
   Genes: NME1-NME2 or NME1 or NME2 Closed in the default model.

92. MAR07883, EC 2.7.4.6
   ADP + UTP → ATP + UDP  (mitochondria)
   Genes: NME1-NME2 or NME3 or NME4 or NME5 or NME7 or AK9 or NME6 or NME1 or NME2 Closed in the default model.

93. MAR07886, EC 2.7.4.6
   ADP + dTTP → ATP + dTDP  (mitochondria)
   Genes: NME1-NME2 or NME3 or NME4 or NME5 or NME7 or AK9 or NME6 or NME1 or NME2 Closed in the default model.

94. MAR07887, EC 2.7.4.6
   ADP + dTTP → ATP + dTDP  (nucleus)
   Genes: NME1-NME2 or NME1 or NME2 Closed in the default model.

95. MAR07889, EC 2.7.4.6
   ADP + dUTP → ATP + dUDP  (nucleus)
   Genes: NME1-NME2 or NME1 or NME2 Closed in the default model.

96. MAR07890, EC 2.7.4.6
   ADP + dCTP → ATP + dCDP  (mitochondria)
   Genes: NME1-NME2 or NME3 or NME4 or NME5 or NME7 or AK9 or NME6 or NME1 or NME2 Closed in the default model.

97. MAR07893, EC 2.7.4.6
   ADP + ITP → ATP + IDP  (nucleus)
   Genes: NME1-NME2 or NME1 or NME2 Closed in the default model.

98. MAR08083, EC 3.1.4.35
   cGMP + H2O → GMP + H+  (nucleus)
   Genes: PDE4A or PDE8A or PDE6C or PDE4C or PDE10A or PDE8B or PDE4D or PDE1A or PDE1B or PDE11A or PDE6A or PDE6B or IL18BP or PDE5A or PDE6H or PDE3B or PDE1C or PDE6D or PDE9A or PDE7B or PDE3A or PDE4B or PDE6G or PDE2A or PDE7A Closed in the default model.

99. MAR08085, EC 3.1.4.17
   cGMP + H2O → GMP + H+  (Golgi apparatus)
   Genes: PDE4A or PDE8A or PDE6C or PDE4C or PDE10A or PDE8B or PDE4D or PDE1A or PDE1B or PDE11A or PDE6A or PDE6B or IL18BP or PDE5A or PDE6H or PDE3B or PDE1C or PDE6D or PDE9A or PDE7B or PDE3A or PDE4B or PDE6G or PDE2A or PDE7A Closed in the default model.

100. MAR08087, EC 3.1.4.17
   cAMP + H2O → AMP + H+  (Golgi apparatus)
   Genes: PDE4A or PDE8A or PDE6C or PDE4C or PDE10A or PDE8B or PDE4D or PDE1A or PDE1B or PDE11A or PDE6A or PDE6B or IL18BP or PDE5A or PDE6H or PDE3B or PDE1C or PDE6D or PDE9A or PDE7B or PDE3A or PDE4B or PDE6G or PDE2A or PDE7A Closed in the default model.

101. MAR08443, EC 3.6.1.13
   ADP-glucose + H2O → AMP + glucose-1-phosphate + 2 H+  (cytosol)
   Genes: NUDT5 or ADPRM or NUDT9 Closed in the default model.

102. MAR08444, EC 3.6.1.13
   ADP-mannose + H2O → AMP + 2 H+ + mannose-1-phosphate  (cytosol)
   Genes: NUDT5 or ADPRM or NUDT9 Closed in the default model.

103. MAR08445
   ATP + cytidine → ADP + CMP + H+  (mitochondria)
   Genes: UCK1 or UCK2 or UCKL1

104. MAR08446, EC 3.5.4.5
   cytidine + H2O → NH3 + uridine  (nucleus)
   Genes: AICDA Closed in the default model.

105. MAR08461, EC 2.7.4.3
   dCDP + GDP → dCMP + GTP  (cytosol)
   Genes: AK5 Closed in the default model.

106. MAR08473, EC 3.5.4.4
   deoxyadenosine + H2O → deoxyinosine + NH3  (extracellular)
   Genes: ADA

107. MAR08474, EC 3.6.1.5, 3.6.1.6, 3.6.1.42
   ATP + 2 H2O → AMP + 2 H+ + 2 Pi  (extracellular)
   Genes: ENTPD2 or ENTPD1 or ENTPD3 or CANT1 or ENTPD5 or ENTPD8 or ENTPD4 or ENTPD6 Closed in the default model.

108. MAR08477
   ADP + dCMP + H+ ⇌ ATP + deoxycytidine  (mitochondria)
   Genes: DCK

109. MAR08482, EC 1.8.1.9
   H+ + NADPH + oxidized thioredoxin → NADP+ + thioredoxin  (mitochondria)
   Genes: TXNRD2 or TXNRD3 or TXNRD1 Closed in the default model.

110. MAR08483, EC 3.6.1.23
   dUTP + H2O → dUMP + H+ + PPi  (nucleus)
   Genes: DUT

111. MAR08485, EC 3.6.1.6
   H2O + UDP → H+ + Pi + UMP  (Golgi apparatus)
   Genes: CANT1 or ENTPD4 or ENTPD6

112. MAR08486, EC 2.4.2.1
   adenosine + Pi ⇌ adenine + ribose-1-phosphate  (cytosol)
   Genes: PNP

113. MAR08487, EC 3.1.3.5
   H2O + UMP → Pi + uridine  (extracellular)
   Genes: NT5C3A or NT5E

114. MAR08488, EC 3.6.1.19
   H2O + XTP → H+ + PPi + xanthosine-5-phosphate  (cytosol)
   Genes: ITPA Closed in the default model.

115. MAR08489, EC 3.6.1.19
   H2O + ITP → H+ + IMP + PPi  (cytosol)
   Genes: ITPA Closed in the default model.

116. MAR04640, EC 2.7.4.4, 2.7.4.9
   ATP + dUMP → ADP + dUDP  (mitochondria)
   Genes: DTYMK
   Evidence: PMID 13363863, 13363863

117. MAR06625, EC 2.7.1.21
   ATP + deoxyuridine → ADP + dUMP + H+  (mitochondria)
   Genes: TK2 Closed in the default model.

118. MAR06626, EC 3.1.3.-
   dUMP + H2O → deoxyuridine + Pi  (mitochondria)
   Genes: NT5C or NT5M Closed in the default model.